Thiamine metabolism in Mus musculus
Subsystem of Pre-synaptic neuron GSMM (SchroederLabWSU/ecMMU1868-TPS), a genome-scale metabolic model of Mus musculus. It holds 6 reactions and 2 genes.

reaction | equation | compartment | EC | gene rule | PMID
TDPm: Thiamin pyrophosphatase, mitochondrial | Water [mitochondrion] + 0.912804 prot_standard [cytoplasm] + Thiamine Diphosphate [mitochondrion] -> Proton [mitochondrion] + Orthophosphate [mitochondrion] + Thiamin Monophosphate [mitochondrion] | several | 3.6.1.-, 3.6.1.15 | - | -
TDP: Thiamin pyrophosphatase | Water + 0.912804 prot_standard + Thiamine Diphosphate -> Proton + Orthophosphate + Thiamin Monophosphate | cytoplasm | 3.6.1.-, 3.6.1.15 | - | -
THMP: Thiamin phosphatase | Water + 0.912804 prot_standard + Thiamin Monophosphate -> Orthophosphate + Thiamin | cytoplasm | 3.1.3.2 | - | -
TMDPK: Thiamine diphosphokinase | Adenosine Triphosphate + 905.89 prot_Q9R0M5 + Thiamin -> Adenosine Monophosphate + Proton + Thiamine Diphosphate | cytoplasm | 2.7.6.2 | Tpk1 | -
TMDPPK: Thiamine diphosphate kinase | Adenosine Triphosphate + 0.912804 prot_standard + Thiamine Diphosphate -> Adenosine Diphosphate + Thiamine-Triphosphate | cytoplasm | 2.7.4.15, 2.7.6.2 | - | -
THMTP: Thiamine-triphosphatase | Water + 0.293043 prot_Q8JZL3 + Thiamine-Triphosphate -> Proton + Orthophosphate + Thiamine Diphosphate | cytoplasm | 3.6.1.28 | Thtpa | -